Path2Models BMID000000142056: Cysteine and methionine metabolism
Organism: Desulfovibrio piezophilus (strain DSM 21447 / JCM 15486 / C1TLV30)
22 reactions and 17 genes.
The model assigns no subsystems; reactions are grouped by the KEGG pathway of their KEGG reaction, so a group may be only a fragment of its pathway. Arrows are two-way because the pipeline did not curate directions.

1. ATP:L-aspartate 4-phosphotransferase, EC 2.7.2.4
   ATP + L-aspartate(1-) ⇌ 4-phosphonato-L-aspartic acid(2-) + ADP  (intracellular)
   Genes: BN4_10484

2. L-Aspartate-4-semialdehyde:NADP+ oxidoreductase (phosphorylating), EC 1.2.1.11
   H(+) + 4-phosphonato-L-aspartic acid(2-) + NADPH ⇌ L-aspartate 4-semialdehyde + NADP(+) + phosphate  (intracellular)
   Genes: BN4_10122

3. L-Homoserine:NAD+ oxidoreductase, EC 1.1.1.3
   H(+) + NADH(2-) + L-aspartate 4-semialdehyde ⇌ L-homoserine zwitterion + NAD(+)  (intracellular)
   Genes: BN4_10243

4. L-homoserine:NADP+ oxidoreductase, EC 1.1.1.3
   H(+) + L-aspartate 4-semialdehyde + NADPH ⇌ L-homoserine zwitterion + NADP(+)  (intracellular)
   Genes: BN4_10243

5. Acetyl-CoA:L-homoserine O-acetyltransferase, EC 2.3.1.31
   CoA + O-acetyl-L-homoserine zwitterion ⇌ acetyl-CoA(4-) + L-homoserine zwitterion  (intracellular)
   Genes: BN4_11777

6. acetyl-CoA:L-serine O-acetyltransferase, EC 2.3.1.30
   CoA + O-acetyl-L-serine zwitterion ⇌ acetyl-CoA(4-) + L-serine  (intracellular)
   Genes: BN4_10395

7. L-Serine hydro-lyase, EC 4.3.1.17
   2-aminoacrylic acid + H2O ⇌ L-serine  (intracellular)
   Genes: BN4_10597

8. 5-Methylthio-5-deoxy-D-ribose-1-phosphate ketol-isomerase, EC 5.3.1.23
   S-methyl-5-thio-alpha-D-ribose 1-phosphate(2-) ⇌ S-methyl-5-thio-D-ribulose 1-phosphate(2-)  (intracellular)
   Genes: BN4_10743

9. S-methyl-5'-thioadenosine:phosphate S-methyl-5-thio-alpha-D-ribosyl-transferase, EC 2.4.2.28
   adenine + S-methyl-5-thio-alpha-D-ribose 1-phosphate(2-) ⇌ 5'-S-methyl-5'-thioadenosine + phosphate  (intracellular)
   Genes: BN4_10529

10. S-Adenosyl-L-homocysteine hydrolase, EC 3.3.1.1
   S-adenosyl-L-homocysteine + H2O ⇌ homocysteine zwitterion + adenosine  (intracellular)
   Genes: BN4_11320

11. 5-Methyltetrahydrofolate:L-homocysteine S-methyltransferase, EC 2.1.1.13, 2.1.1.14
   L-methionine zwitterion + (6S)-5,6,7,8-tetrahydrofolate ⇌ homocysteine zwitterion + 5-methyltetrahydrofolate(2-)  (intracellular)
   Genes: BN4_12515 or BN4_11369

12. 5-Methyltetrahydropteroyltri-L-glutamate:L-homocysteine S-methyltransferase, EC 2.1.1.14
   homocysteine zwitterion + 5-methyltetrahydropteroyltri-L-glutamate(4-) ⇌ tetrahydropteroyltri-L-glutamate(4-) + L-methionine zwitterion  (intracellular)
   Genes: BN4_11369 or BN4_12515

13. ATP:L-methionine S-adenosyltransferase, EC 2.5.1.6
   H2O + ATP + L-methionine zwitterion ⇌ diphosphate(3-) + S-adenosyl-L-methionine + phosphate  (intracellular)
   Genes: BN4_11430

14. S-Adenosyl-L-methionine:L-homocysteine S-methyltransferase, EC 2.1.1.-, 2.1.1.10
   H(+) + S-adenosyl-L-homocysteine + L-methionine zwitterion ⇌ homocysteine zwitterion + S-adenosyl-L-methionine  (intracellular)
   Genes: BN4_11369 or BN4_12515

15. O-acetyl-L-homoserine:hydrogen sulfide S-(3-amino-3-carboxypropyl)transferase, EC 2.5.1.49, 4.2.99.10, 4.2.99.8
   O-acetyl-L-homoserine zwitterion + hydrogen sulfide ⇌ homocysteine zwitterion + acetate  (intracellular)
   Genes: BN4_10385

16. O3-acetyl-L-serine:hydrogen-sulfide 2-amino-2-carboxyethyltransferase, EC 2.5.1.47, 2.5.1.49, 2.5.1.65, 4.2.99.8
   acetate + L-cysteine zwitterion ⇌ O-acetyl-L-serine zwitterion + hydrogen sulfide  (intracellular)
   Genes: BN4_10396 or BN4_11230

17. O-acetyl-L-homoserine acetate-lyase (L-homocysteine forming), EC 2.5.1.49
   H(+) + thioredoxin + trioxidosulfanidosulfate(1-) + O-acetyl-L-homoserine zwitterion ⇌ homocysteine zwitterion + thioredoxin disulfide + acetate + HSO(3)(-)  (intracellular)
   Genes: BN4_10385

18. Trimethylaminoacetate:L-homosysteine S-methyltransferase, EC 2.1.1.5
   homocysteine zwitterion + betaine ⇌ N,N-dimethylglycine zwitterion + L-methionine zwitterion  (intracellular)
   Genes: BN4_11369 or BN4_12515

19. L-cysteate:2-oxoglutarate aminotransferase, EC 2.6.1.1
   2-oxoglutarate + L-cysteate(1-) ⇌ 3-sulfonatopyruvate(2-) + L-glutamate  (intracellular)
   Genes: BN4_12531 or BN4_12775

20. 3-sulfino-L-alanine:2-oxoglutarate aminotransferase, EC 2.6.1.-, 2.6.1.1
   2-oxoglutarate + 3-sulfino-L-alanine ⇌ 3-sulfinyl-pyruvate + L-glutamate  (intracellular)
   Genes: BN4_12531 or BN4_12775

21. L-Cysteine:2-oxoglutarate aminotransferase, EC 2.6.1.1, 2.6.1.3
   2-oxoglutarate + L-cysteine zwitterion ⇌ 3-mercaptopyruvate + L-glutamate  (intracellular)
   Genes: BN4_12531 or BN4_12775

22. L-cysteine:2-oxoglutarate aminotransferase, EC 2.6.1.1
   2-oxoglutarate + L-cysteine zwitterion ⇌ 3-mercaptopyruvate + glutamate(1-)  (intracellular)
   Genes: BN4_12531 or BN4_12775

Genes: BN4_10484, BN4_10122, BN4_10243, BN4_10743, BN4_10529, BN4_12515, BN4_11369, BN4_11430, BN4_11320, BN4_10396, BN4_11230, BN4_10395, BN4_10597, BN4_12531, BN4_12775, BN4_11777, BN4_10385